# Cardiolipin Biosynthesis CL(15:0/15:0/15:0/16:0) (SMP0204338)

Organism: Homo sapiens
Category: Metabolic

## Summary
Cardiolipin (CL) is an important component of the inner mitochondrial membrane where it constitutes about 20% of the total lipid composition. It is essential for the optimal function of numerous enzymes that are involved in mitochondrial energy metabolism (Wikipedia). Cardiolipin biosynthesis occurs mainly in the mitochondria, but there also exists an alternative synthesis route for CDP-diacylglycerol that takes place in the endoplasmic reticulum. This second route may supplement this pathway. All membrane-localized enzymes are coloured dark green in the image. First, dihydroxyacetone phosphate (or glycerone phosphate) from glycolysis is used by the cytosolic enzyme glycerol-3-phosphate dehydrogenase [NAD(+)] to synthesize sn-glycerol 3-phosphate. Second, the mitochondrial outer membrane enzyme glycerol-3-phosphate acyltransferase esterifies an acyl-group to the sn-1 position of sn-glycerol 3-phosphate to form 1-acyl-sn-glycerol 3-phosphate (lysophosphatidic acid or LPA). Third, the enzyme 1-acyl-sn-glycerol-3-phosphate acyltransferase converts LPA into phosphatidic acid (PA or 1,2-diacyl-sn-glycerol 3-phosphate) by esterifying an acyl-group to the sn-2 position of the glycerol backbone. PA is then transferred to the inner mitochondrial membrane to continue cardiolipin synthesis. Fourth, magnesium-dependent phosphatidate cytidylyltransferase catalyzes the conversion of PA into CDP-diacylglycerol. Fifth, CDP-diacylglycerol--glycerol-3-phosphate 3-phosphatidyltransferase synthesizes phosphatidylglycerophosphate (PGP). Sixth, phosphatidylglycerophosphatase and protein-tyrosine phosphatase dephosphorylates PGP to form phosphatidylglycerol (PG). Last, cardiolipin synthase catalyzes the synthesis of cardiolipin by transferring a phosphatidyl group from a second CDP-diacylglycerol to PG. It requires a divalent metal cation cofactor.

## Reactions among these elements
1. Dihydroxyacetone phosphate + NADH => Glycerol 3-phosphate + NAD; catalyst: Glycerol-3-phosphate dehydrogenase [NAD(+)], cytoplasmic (GPD1)
2. CDP-DG(15:0/15:0) + Glycerol 3-phosphate => PGP(15:0/15:0) + Cytidine monophosphate; catalyst: CDP-diacylglycerol--glycerol-3-phosphate 3-phosphatidyltransferase, mitochondrial
3. Pentadecanoyl-CoA + Glycerol 3-phosphate => Coenzyme A + LysoPA(15:0/0:0); catalyst: Glycerol-3-phosphate acyltransferase (GPAM), glycerol-3-phosphate acyltransferase
4. LysoPA(15:0/0:0) + Pentadecanoyl-CoA => Coenzyme A + PA(15:0/15:0); catalyst: 1-Acyl-sn-glycerol-3-phosphate acyltransferase epsilon

## Proteins
Glycerol-3-phosphate dehydrogenase [NAD(+)], cytoplasmic (GPD1, P21695); 1-Acyl-sn-glycerol-3-phosphate acyltransferase epsilon (AGPAT5, Q9NUQ2); Phosphatidate cytidylyltransferase 2 (CDS2, O95674); CDP-diacylglycerol--glycerol-3-phosphate 3-phosphatidyltransferase, mitochondrial (PGS1, Q32NB8); Phosphatidylglycerophosphatase and protein-tyrosine phosphatase 1 (PTPMT1, Q8WUK0); Cardiolipin synthase (CRLS1, Q9UJA2); Glycerol-3-phosphate acyltransferase

## Genes in the diagram
GPAM

## Metabolites
CDP-DG(15:0/15:0); CDP-DG(15:0/16:0); CL(15:0/15:0/15:0/16:0); Coenzyme A; Cytidine monophosphate; Cytidine triphosphate; Dihydroxyacetone phosphate; Glycerol 3-phosphate; Hydrogen Ion; LysoPA(15:0/0:0); NAD; NADH; PA(15:0/15:0); Pentadecanoyl-CoA; PG(16:0/16:0); PGP(15:0/15:0); Phosphate; Pyrophosphate; Water

## References
PMID 16678169, PMID 21173190, PMID 22409430, PMID 18238778, PMID 16460752, PMID 24549054, PMID 7772607, PMID 14702039, PMID 17974005